Cardiolipin Biosynthesis CL(13:0/13:0/i-13:0/23:0) (SMP0225331)

Organism: Homo sapiens
Category: Metabolite Pathway / Metabolic

Summary
Cardiolipin (CL) is an important component of the inner mitochondrial membrane where it constitutes about 20% of the total lipid composition. It is essential for the optimal function of numerous enzymes that are involved in mitochondrial energy metabolism (Wikipedia). Cardiolipin biosynthesis occurs mainly in the mitochondria, but there also exists an alternative synthesis route for CDP-diacylglycerol that takes place in the endoplasmic reticulum. This second route may supplement this pathway. All membrane-localized enzymes are coloured dark green in the image. First, dihydroxyacetone phosphate (or glycerone phosphate) from glycolysis is used by the cytosolic enzyme glycerol-3-phosphate dehydrogenase [NAD(+)] to synthesize sn-glycerol 3-phosphate. Second, the mitochondrial outer membrane enzyme glycerol-3-phosphate acyltransferase esterifies an acyl-group to the sn-1 position of sn-glycerol 3-phosphate to form 1-acyl-sn-glycerol 3-phosphate (lysophosphatidic acid or LPA). Third, the enzyme 1-acyl-sn-glycerol-3-phosphate acyltransferase converts LPA into phosphatidic acid (PA or 1,2-diacyl-sn-glycerol 3-phosphate) by esterifying an acyl-group to the sn-2 position of the glycerol backbone. PA is then transferred to the inner mitochondrial membrane to continue cardiolipin synthesis. Fourth, magnesium-dependent phosphatidate cytidylyltransferase catalyzes the conversion of PA into CDP-diacylglycerol. Fifth, CDP-diacylglycerol--glycerol-3-phosphate 3-phosphatidyltransferase synthesizes phosphatidylglycerophosphate (PGP). Sixth, phosphatidylglycerophosphatase and protein-tyrosine phosphatase dephosphorylates PGP to form phosphatidylglycerol (PG). Last, cardiolipin synthase catalyzes the synthesis of cardiolipin by transferring a phosphatidyl group from a second CDP-diacylglycerol to PG. It requires a divalent metal cation cofactor.

Reactions among these elements
1. Dihydroxyacetone phosphate + NADH => Glycerol 3-phosphate + NAD; catalyst: Glycerol-3-phosphate dehydrogenase [NAD(+)], cytoplasmic (GPD1)

Proteins
Glycerol-3-phosphate dehydrogenase [NAD(+)], cytoplasmic (GPD1, P21695); 1-Acyl-sn-glycerol-3-phosphate acyltransferase epsilon (AGPAT5, Q9NUQ2); Phosphatidate cytidylyltransferase 2 (CDS2, O95674); CDP-diacylglycerol--glycerol-3-phosphate 3-phosphatidyltransferase, mitochondrial (PGS1, Q32NB8); Phosphatidylglycerophosphatase and protein-tyrosine phosphatase 1 (PTPMT1, Q8WUK0); Cardiolipin synthase (CRLS1, Q9UJA2); Glycerol-3-phosphate acyltransferase

Genes in the diagram
GPAM

Metabolites
Coenzyme A; Cytidine monophosphate; Cytidine triphosphate; Dihydroxyacetone phosphate; Glycerol 3-phosphate; Hydrogen Ion; NAD; NADH; PG(16:0/16:0); Phosphate; Pyrophosphate; Tridecanoyl-CoA; Water

References
PMID 16678169, PMID 21173190, PMID 22409430, PMID 16460752, PMID 24549054, PMID 7772607, PMID 14702039, PMID 17974005